1262748.0 (lanl/friendlyNets): Fructose and mannose metabolism
Organism: Bacteroides sp. CAG:709
10 reactions and 9 genes.
The model file names no subsystems; reactions are grouped by the subsystem or pathway that their identifiers have in BiGG, VMH, KEGG or MetaCyc, so a group may be only a fragment of its pathway.

1. D-Fructose 1-phosphate D-glyceraldehyde-3-phosphate-lyase, EC 4.1.2.13
   D-fructose-1-phosphate <-> D-Glyceraldehyde + Glycerone-phosphate  (cytosol)
   Genes: CDA93854.1

2. L-Rhamnulose-1-phosphate lactaldehyde-lyase, EC 4.1.2.19
   L-Rhamnulose 1-phosphate <-> L-Lactaldehyde + Glycerone-phosphate  (cytosol)
   Genes: CDA96829.1

3. L-fucose aldose-ketose-isomerase, EC 5.3.1.25, 5.3.1.3
   L-Fucose <-> L-Fuculose  (cytosol)
   Genes: CDA95689.1

4. L-Rhamnose ketol-isomerase, EC 5.3.1.14
   L-Rhamnose <-> L-Rhamnulose  (cytosol)
   Genes: CDA96828.1

5. ATP:L-rhamnulose 1-phosphotransferase, EC 2.7.1.5
   L-Rhamnulose + ATP -> L-Rhamnulose 1-phosphate + ADP + H+  (cytosol)
   Genes: CDA96827.1

6. L-Rhamnose ketol-isomerase, EC 5.3.1.14
   beta-L-Rhamnose <-> L-Rhamnulose  (cytosol)
   Genes: CDA96828.1

7. L-Rhamnose ketol-isomerase, EC 5.3.1.14
   alpha-L-Rhamnose <-> L-Rhamnulose  (cytosol)
   Genes: CDA96828.1

8. D-Mannose 6-phosphate 1,6-phosphomutase, EC 5.4.2.8
   D-mannose-6-phosphate <-> D-Mannose1-phosphate  (cytosol)
   Genes: CDA96843.1 or CDA94967.1

9. GTP:alpha-D-mannose-1-phosphate guanylyltransferase, EC 2.7.7.13
   D-Mannose1-phosphate + GTP -> GDP-mannose + PPi  (cytosol)
   Genes: CDA93610.1 or CDA93652.1

10. GDP:D-mannose-1-phosphate guanylyltransferase, EC 2.7.7.22
   GDP + D-Mannose1-phosphate -> Phosphate + GDP-mannose  (cytosol)
   Genes: CDA93610.1 or CDA93652.1